# ABC transporters - Bacillus cereus NC7401
KEGG pathway bnc02010
Organism: Bacillus cereus NC7401 (Prokaryotes > Bacteria > Bacilli > Bacillus)
Derived from the reference map by orthology, which does not show that the pathway is active here.
Class: Environmental Information Processing > Membrane transport

Interactions and regulation (reference wiring, genes placed by orthology):
Orthophosphate is linked to the complex of BCN_4182 [pstB] + BCN_4183 [pstA]/BCN_0695 [pstA] + BCN_4184 [pstC]/BCN_0694 [pstC] + BCN_4185 [pstS]/BCN_0693 [pstS] (relation type not given).
Orthophosphoric monoester is linked to the complex of BCN_3527 [phnC] + BCN_3525 [phnE]/BCN_3526 [phnE] + BCN_3528 [phnD] (relation type not given).
Alkanesulfonate is linked to the complex of BCN_2778 [ssuB] + BCN_2776 [ssuC] + BCN_2777 [ssuA] (relation type not given).
4-Amino-5-hydroxymethyl-2-methylpyrimidine/N-Formyl-4-amino-5-aminomethyl-2-methylpyrimidine is linked to the complex of BCN_0704 [thiZ] + BCN_0705 [thiX] + BCN_0706 [thiY] (relation type not given).
L-Aspartate/L-Glutamate/L-Glutamine is linked to the complex of BCN_0617 [peb1A] + BCN_0619 [peb1B]/BCN_0618 [peb1B] + BCN_0616 [peb1C] (relation type not given).
Hemine is linked to the complex of BCN_3069 [hrtA] + BCN_3070 [hrtB] (relation type not given).
Spermidine/Putrescine is linked to the complex of BCN_1260 [potA] + BCN_1261 [potB] + BCN_1262 [potC] + BCN_1263 [potD] (relation type not given).
Fe3+ is linked to the complex of BCN_1297 [afuC]/BCN_1678 [afuC] + BCN_1298 [afuB]/BCN_1680 [afuB] + BCN_1296 [afuA]/BCN_1679 [afuA]/BCN_5182 [afuA] (relation type not given).
Molybdate is linked to the complex of BCN_0197 [modB] + BCN_0199 [modA] (relation type not given).
L-Cystine is linked to the complex of BCN_0856 [tcyC] + BCN_0855 [tcyB] + BCN_0854 [tcyA] (relation type not given).
Bacitracin is linked to the complex of BCN_4740 [bceA]/BCN_4749 [bceA] + BCN_4739 [bceB]/BCN_4748 [bceB] (relation type not given).
L-Arginine/L-Lysine/L-Histidine is linked to the complex of BCN_4067 [artP] + BCN_4066 [artQ] + BCN_4065 [artR] (relation type not given).
S-Methyl-L-cysteine is linked to the complex of BCN_3333 [yxeO] + BCN_3334 [yxeN] + BCN_3332 [yxeM] (relation type not given).
Maltose/Maltodextrin is linked to BCN_3921 [msmX]/BCN_1913 [msmX] (relation type not given).
Betaine/Choline/L-Proline is linked to the complex of BCN_2647 [proV] + BCN_2646 [proW] + BCN_2648 [proX] (relation type not given).
Betaine/Choline/L-Proline is linked to the complex of BCN_2208 [opuA] + BCN_2209 [opuC] (relation type not given).
Galactose oligosaccharide/Cyclomaltodextrin/Maltodextrin is linked to the complex of BCN_3921 [msmX]/BCN_1913 [msmX] + BCN_3916 [ganQ] + BCN_3917 [ganP] + BCN_3918 [cycB] (relation type not given).
L-Valine/L-Leucine/L-Isoleucine is linked to the complex of BCN_1845 [livF] + BCN_1844 [livG] + BCN_1847 [livM] + BCN_1846 [livH] + BCN_1843 [livK] (relation type not given).
Melibiose/Raffinose/Isomaltotriose is linked to BCN_3921 [msmX]/BCN_1913 [msmX] (relation type not given).
Mannitol/D-Sorbitol is linked to BCN_3921 [msmX]/BCN_1913 [msmX] (relation type not given).
D-Methionine is linked to the complex of BCN_0173 [metN]/BCN_0308 [metN]/BCN_4882 [metN] + BCN_0172 [metI]/BCN_0309 [metI]/BCN_4881 [metI] + BCN_0174 [metQ] group (BCN_0174 [metQ], BCN_0310 [metQ], BCN_4879 [metQ], BCN_4880 [metQ]) (relation type not given).
Sucrose/Maltose/alpha,alpha-Trehalose is linked to BCN_3921 [msmX]/BCN_1913 [msmX] (relation type not given).
Oligopeptide is linked to the complex of BCN_1162 [oppF] + BCN_1161 [oppD] + BCN_1160 [oppC] + BCN_1159 [oppB] + BCN_3394 [oppA] group (BCN_3394 [oppA], BCN_3395 [oppA], BCN_3396 [oppA], BCN_0187 [oppA], BCN_0190 [oppA], BCN_1796 [oppA], BCN_1158 [oppA], BCN_1956 [oppA], BCN_2708 [oppA], BCN_1762 [oppA]) (relation type not given).
N-Acetyl-D-glucosamine is linked to the complex of BCN_1918 [ngcG] + BCN_1917 [ngcF] + BCN_1916 [ngcE] (relation type not given).
Cellobiose is linked to BCN_3921 [msmX]/BCN_1913 [msmX] (relation type not given).
alpha-1,5-L-Arabinobiose/alpha-1,5-L-Arabinotriose/alpha-1,5-L-Arabinotetraose is linked to BCN_3921 [msmX]/BCN_1913 [msmX] (relation type not given).
Chitobiose is linked to BCN_3921 [msmX]/BCN_1913 [msmX] (relation type not given).
D-Glucose/D-Mannose is linked to BCN_3921 [msmX]/BCN_1913 [msmX] (relation type not given).
Adenosine/Inosine/Uridine is linked to the complex of BCN_3620 [bmpA] + BCN_3617 [nupC] + BCN_3619 [nupA] + BCN_3618 [nupB] (relation type not given).
Zinc cation is linked to the complex of BCN_4194 [znuC] + BCN_4193 [znuB] + BCN_1950 [znuA] (relation type not given).
AI-2/D-Ribose/D-Xylose is linked to the complex of BCN_3016 [rbsA]/BCN_0644 [rbsA] + BCN_3015 [rbsC]/BCN_0645 [rbsC] + BCN_3014 [rbsB]/BCN_0646 [rbsB] (relation type not given).
Biotin is linked to BCN_3443 [bioY]/BCN_4814 [bioY] (relation type not given).
AI-2 is linked to the complex of BCN_2823 [lsrA] + BCN_2821 [lsrD] + BCN_2822 [lsrC] + BCN_2820 [lsrB] (relation type not given).
Biotin is linked to the complex of BCN_2523 [ecfT]/BCN_0141 [ecfT]/BCN_3131 [ecfT] + BCN_0139 [ecfA1] + BCN_3443 [bioY]/BCN_4814 [bioY] + BCN_0140 [ecfA2] (relation type not given).
sn-Glycerol 3-phosphate is linked to the complex of BCN_0544 [ugpC] + BCN_0546 [ugpE] + BCN_0545 [ugpA] + BCN_0547 [ugpB] (relation type not given).

Genes:
BCN_2777: sulfonate ABC transporter, sulfonate-binding protein, putative [K15553]
BCN_2776: sulfonate ABC transporter, permease protein, putative [K15554]
BCN_2778: sulfonate ABC transporter, ATP-binding protein, putative [K15555; EC 7.6.2.14]
BCN_0706: ABC transporter, substrate-binding protein, putative [K15598]
BCN_0705: ABC transporter, permease protein, putative [K15599]
BCN_0704: ABC transporter, ATP-binding protein [K15600]
BCN_0199: molybdate-binding protein [K02020]
BCN_0197: molybdenum ABC transporter, permease protein [K02018]
BCN_1296: iron compound ABC transporter, iron compound-binding protein, putative [K02012]
BCN_1679: ABC transporter, substrate-binding protein, putative [K02012]
BCN_5182: lipoprotein, putative [K02012]
BCN_1298: iron compound ABC transporter, permease protein, putative [K02011]
BCN_1680: ABC transporter, permease protein, putative [K02011]
BCN_1297: 2-aminoethylphosphonate transport ATP-binding protein phnT [K02010; EC 7.2.2.7]
BCN_1678: ABC transporter ATP-binding protein [K02010; EC 7.2.2.7]
BCN_1263: spermidine/putrescine ABC transporter, spermidine/putrescine-binding protein [K11069]
BCN_1262: spermidine/putrescine ABC transporter, permease protein [K11070]
BCN_1261: spermidine/putrescine ABC transporter, permease protein [K11071]
BCN_1260: spermidine/putrescine ABC transporter, ATP-binding protein [K11072; EC 7.6.2.11]
BCN_2648: glycine betaine/L-proline ABC transporter, glycine betaine/L-proline-binding protein, putative [K02002]
BCN_2646: glycine betaine/L-proline ABC transporter, permease protein [K02001]
BCN_2647: glycine betaine/L-proline ABC transporter, ATP-binding protein [K02000; EC 7.6.2.9]
BCN_2209: glycine betaine/L-proline ABC transporter, permease protein, putative [K05845, K05846]
BCN_2208: glycine betaine/L-proline ABC transporter, ATP-binding protein [K05847; EC 7.6.2.9]
BCN_3921: sugar ABC transporter, ATP-binding protein [K10112; EC 7.5.2.-]
BCN_1913: sugar ABC transporter, ATP-binding protein [K10112; EC 7.5.2.-]
BCN_3918: maltosaccharide ABC transporter, maltosaccharide-binding protein, putative [K15770]
BCN_3917: maltosaccharide ABC transporter, permease protein [K15771]
BCN_3916: maltosaccharide ABC transporter, permease protein [K15772]
BCN_1916: probable ABC transporter [K10200]
BCN_1917: probable ABC transporter [K10201]
BCN_1918: probable ABC transporter [K10202]
BCN_3620: lipoprotein, Bmp family [K07335]
BCN_3618: sugar ABC transporter permease [K23535]
BCN_3617: nucleoside transport system permease protein [K23536]
BCN_3619: sugar ABC transporter, ATP-binding protein [K23537]
BCN_3014: periplasmic sugar-binding proteins [K10439]
BCN_0646: ribose ABC transporter, ribose-binding protein [K10439]
BCN_3015: ribose transport system permease protein rbsC [K10440]
BCN_0645: ribose ABC transporter, permease protein [K10440]
BCN_3016: ribose transport ATP-binding protein rbsA [K10441; EC 7.5.2.7]
BCN_0644: ribose ABC transporter, ATP-binding protein [K10441; EC 7.5.2.7]
BCN_0643: ribose ABC transporter protein [K06726; EC 5.4.99.62]
BCN_0547: glycerol-3-phosphate ABC transporter, glycerol-3-phosphate-binding protein, putative [K05813]
BCN_0545: glycerol-3-phosphate ABC transporter, permease protein, putative [K05814]
BCN_0546: glycerol-3-phosphate ABC transporter, permease protein, putative [K05815]
BCN_0544: glycerol-3-phosphate ABC transporter, ATP-binding protein, putative [K05816; EC 7.6.2.10]
BCN_4185: phosphate ABC transporter, phosphate-binding protein [K02040]
BCN_0693: phosphate ABC transporter, phosphate-binding protein, putative [K02040]
BCN_4184: phosphate ABC transporter, permease protein [K02037]
BCN_0694: phosphate ABC transporter, permease protein, putative [K02037]
BCN_4183: phosphate ABC transporter, permease protein [K02038]
BCN_0695: phosphate ABC transporter, permease protein, putative [K02038]
BCN_4182: phosphate ABC transporter, ATP-binding protein [K02036; EC 7.3.2.1]
BCN_3528: phosphonate ABC transporter, phosphonate-binding protein, putative [K02044]
BCN_3525: phosphonate ABC transporter, permease protein [K02042]
BCN_3526: phosphonate ABC transporter, permease protein [K02042]
BCN_3527: phosphonate ABC transporter, ATP-binding protein [K02041; EC 7.3.2.2]
BCN_0617: amino acid ABC transporter, amino acid-binding protein [K10039]
BCN_0619: amino acid ABC transporter, permease protein [K10040]
BCN_0618: amino acid ABC transporter, permease protein [K10040]
BCN_0616: amino acid ABC transporter, ATP-binding protein [K10041; EC 7.4.2.1]
BCN_0854: amino acid ABC transporter, amino acid-binding protein [K02424]
BCN_0855: amino acid ABC transporter, permease protein [K10009]
BCN_0856: amino acid ABC transporter, ATP-binding protein [K10010; EC 7.4.2.1]
BCN_3332: probable amino-acid ABC transporter binding protein [K16961]
BCN_3334: probable amino-acid ABC transporter permease protein [K16962]
BCN_3333: probable amino-acid ABC transporter ATP-binding protein [K16963]
BCN_4067: amino acid ABC transporter, amino acid-binding protein [K23059]
BCN_4066: amino acid ABC transporter, permease protein [K17077]
BCN_4065: amino acid ABC transporter, ATP-binding protein [K23060; EC 7.4.2.1]
BCN_1843: branched-chain amino acid ABC transporter, branched chain amino acid-binding protein, putative [K01999]
BCN_1846: branched-chain amino acid ABC transporter, permease protein [K01997]
BCN_1847: branched-chain amino acid ABC transporter, permease protein [K01998]
BCN_1844: branched-chain amino acid ABC transporter, ATP-binding protein [K01995]
BCN_1845: branched-chain amino acid ABC transporter, ATP-binding protein [K01996]
BCN_0174: ABC transporter, substrate-binding protein, putative [K02073]
BCN_0310: ABC transporter, substrate-binding protein, putative [K02073]
BCN_4879: ABC transporter, substrate-binding protein, putative [K02073]
BCN_4880: ABC transporter, substrate-binding protein, putative [K02073]
BCN_0172: ABC transporter, permease protein [K02072]
BCN_0309: ABC transporter, permease protein [K02072]
BCN_4881: ABC transporter, permease protein [K02072]
BCN_0173: ABC transporter, ATP-binding protein [K02071]
BCN_0308: ABC transporter, ATP-binding protein [K02071]
BCN_4882: ABC transporter, ATP-binding protein [K02071]
BCN_3394: oligopeptide ABC transporter, oligopeptide-binding protein, putative [K15580]
BCN_3395: oligopeptide ABC transporter, oligopeptide-binding protein, putative [K15580]
BCN_3396: oligopeptide ABC transporter, oligopeptide-binding protein [K15580]
BCN_0187: oligopeptide ABC transporter, oligopeptide-binding protein [K15580]
BCN_0190: oligopeptide ABC transporter, oligopeptide-binding protein, putative [K15580]
BCN_1796: oligopeptide ABC transporter, oligopeptide-binding protein [K15580]
BCN_1158: oligopeptide ABC transporter, oligopeptide-binding protein [K15580]
BCN_1956: oligopeptide ABC transporter, oligopeptide-binding protein, putative [K15580]
BCN_2708: oligopeptide ABC transporter, oligopeptide-binding protein, putative [K15580]
BCN_1762: oligopeptide-binding protein [K15580]
BCN_1159: oligopeptide ABC transporter, permease protein [K15581]
BCN_1160: oligopeptide ABC transporter, permease protein [K15582]
BCN_1161: oligopeptide ABC transporter, ATP-binding protein [K15583]
BCN_1162: oligopeptide ABC transporter, ATP-binding protein [K10823]
BCN_1950: adhesion lipoprotein [K09815]
BCN_4193: cation ABC transporter, permease protein, putative [K09816]
BCN_4194: cation ABC transporter, ATP-binding protein, putative [K09817; EC 7.2.2.20]
BCN_3443: bioY family protein [K03523]
BCN_4814: bioY family protein [K03523]
BCN_2523: cobalt transport protein [K16785]
BCN_0141: cobalt transport protein [K16785]
BCN_3131: ABC transporter, permease protein [K16785]
BCN_0139: ABC transporter, ATP-binding protein [K16786; EC 7.-.-.-]
BCN_0140: ABC transporter, ATP-binding protein [K16787; EC 7.-.-.-]
BCN_2820: sugar ABC transporter, sugar-binding protein, putative [K10555]
BCN_2822: ribose ABC transporter, permease protein, putative [K10556]
BCN_2821: ribose ABC transporter, permease protein, putative [K10557]
BCN_2823: ribose ABC transporter, ATP-binding protein, putative [K10558]
BCN_3070: ABC transporter, permease protein, putative [K09813]
BCN_3069: ABC transporter, ATP-binding protein [K09814; EC 7.6.2.-]
BCN_4739: ABC transporter, permease protein [K11632]
BCN_4748: ABC transporter, permease protein [K11632]
BCN_4740: ABC transporter, ATP-binding protein [K11631]
BCN_4749: ABC transporter, ATP-binding protein [K11631]
BCN_3592: bacteriocin ABC transporter, permease protein subunit, putative [K20491]
BCN_3591: bacteriocin ABC transporter, permease protein subunit, putative [K20492]
BCN_3593: bacteriocin ABC transporter, ATP-binding protein, putative [K20490]
BCN_5098: cell division ABC transporter, permease protein FtsX [K09811]
BCN_5099: cell division ABC transporter, ATP-binding protein FtsE [K09812]
BCN_3992: membrane protein, putative [K16919]
BCN_3991: ABC transporter, ATP-binding protein [K16921]
BCN_0852: ABC transporter, ATP-binding/permease protein [K18889]
BCN_3503: ABC transporter, ATP-binding/permease protein [K18889]
BCN_0853: multidrug resistance ABC transporter ATP-binding and permease protein [K18890]
BCN_3502: ABC transporter, ATP-binding/permease protein [K18890]
BCN_1872: multidrug resistance ABC transporter ATP-binding and permease protein [K18104; EC 7.6.2.2]
BCN_2357: ABC transporter, ATP-binding/permease protein [K18887]
BCN_2358: ABC transporter, ATP-binding/permease protein [K18888]
BCN_1857: transport ATP-binding protein CydD [K16012]
BCN_1856: transport ATP-binding protein CydC [K16013]
BCN_2472: ABC transporter ATP-binding protein [K18231]
